One subsystem of Path2Models BMID000000142317, a genome-scale metabolic model of Corynebacterium urealyticum DSM 7111: 13 reactions and 17 genes.
The model assigns no subsystems; reactions are grouped by the KEGG pathway of their KEGG reaction, so a group may be only a fragment of its pathway. Arrows are two-way because the pipeline did not curate directions.

1. isocitrate hydro-lyase (cis-aconitate-forming), EC 4.2.1.3
   H2O + cis-aconitate(3-) <-> isocitrate(3-)  (intracellular)
   Genes: CU7111_1003
   KEGG R01900

2. isocitrate glyoxylate-lyase (succinate-forming), EC 4.1.3.1
   isocitrate(3-) <-> succinate(2-) + glyoxylate  (intracellular)
   Genes: CU7111_0198
   KEGG R00479

3. acetyl-CoA:glyoxylate C-acetyltransferase (thioester-hydrolysing, carboxymethyl-forming), EC 2.3.3.9, 4.1.3.2
   H2O + acetyl-CoA(4-) + glyoxylate <-> H(+) + CoA + (S)-malate  (intracellular)
   Genes: CU7111_0203
   KEGG R00472

4. (S)-malate:NAD+ oxidoreductase, EC 1.1.1.299, 1.1.1.37, 1.1.1.38
   H(+) + NADH(2-) + oxaloacetate <-> NAD(+) + (S)-malate  (intracellular)
   Genes: CU7111_1356
   KEGG R00342

5. glycine synthase, EC 1.4.4.2, 1.8.1.4, 2.1.2.10
   glycine + (6S)-5,6,7,8-tetrahydrofolate + NAD(+) <-> NADH(2-) + CO(2) + NH4(+) + (6R)-5,10-methylenetetrahydrofolate  (intracellular)
   Genes: CU7111_1730 or CU7111_1731
   KEGG R01221

6. 5,10-Methylenetetrahydrofolate:glycine hydroxymethyltransferase, EC 2.1.2.1
   (6R)-5,10-methylenetetrahydrofolate + H2O + glycine <-> L-serine + (6S)-5,6,7,8-tetrahydrofolate  (intracellular)
   Genes: CU7111_0596 or CU7111_1731
   KEGG R00945

7. L-Serine:glyoxylate aminotransferase, EC 2.6.1.45
   L-serine + glyoxylate <-> glycine + 3-hydroxypyruvate  (intracellular)
   Genes: CU7111_0596
   KEGG R00588

8. L-Glutamate:ammonia ligase (ADP-forming), EC 6.3.1.2
   H(+) + L-glutamine zwitterion + ADP + phosphate <-> NH4(+) + ATP + L-glutamate  (intracellular)
   Genes: CU7111_1237 or CU7111_1260 or CU7111_1275 or CU7111_1135
   KEGG R00253

9. citrate hydro-lyase (cis-aconitate-forming), EC 4.2.1.3, 4.2.1.4
   H2O + cis-aconitate(3-) <-> citrate  (intracellular)
   Genes: CU7111_1003
   KEGG R01325

10. acetyl-CoA:oxaloacetate C-acetyltransferase (thioester-hydrolysing), EC 2.3.3.1, 2.3.3.3, 4.1.3.7
   H2O + acetyl-CoA(4-) + oxaloacetate <-> H(+) + CoA + citrate  (intracellular)
   Genes: CU7111_1501
   KEGG R00351

11. Acetyl-CoA:acetyl-CoA C-acetyltransferase, EC 2.3.1.16, 2.3.1.9
   CoA + acetoacetyl-CoA(4-) <-> 2 acetyl-CoA(4-)  (intracellular)
   Genes: CU7111_0186 or CU7111_0517 or CU7111_1116
   KEGG R00238

12. ATP:(R)-glycerate 3-phosphotransferase, EC 2.7.1.31
   H(+) + 3-phospho-D-glycerate + ADP <-> D-glycerate + ATP  (intracellular)
   Genes: CU7111_1684
   KEGG R01514

13. hydrogen-peroxide:hydrogen-peroxide oxidoreductase, EC 1.11.1.21, 1.11.1.6
   2 H2O + dioxygen <-> 2 hydrogen peroxide  (intracellular)
   Genes: CU7111_1815
   KEGG R00009

Subsystem: Glyoxylate and dicarboxylate metabolism